Cardiolipin Biosynthesis CL(18:2(9Z,12Z)/22:5(7Z,10Z,13Z,16Z,19Z)/22:5(7Z,10Z,13Z,16Z,19Z)/22:5(4Z,7Z,10Z,13Z,16Z)) (SMP0071945, PW072961)

Organism: Mus musculus
Category: Metabolite Pathway / Metabolic
Propagated by homology from SMP0029532

Summary
Cardiolipin (CL) is an important component of the inner mitochondrial membrane where it constitutes about 20% of the total lipid composition. It is essential for the optimal function of numerous enzymes that are involved in mitochondrial energy metabolism (Wikipedia). Cardiolipin biosynthesis occurs mainly in the mitochondria, but there also exists an alternative synthesis route for CDP-diacylglycerol that takes place in the endoplasmic reticulum. This second route may supplement this pathway. All membrane-localized enzymes are coloured dark green in the image. First, dihydroxyacetone phosphate (or glycerone phosphate) from glycolysis is used by the cytosolic enzyme glycerol-3-phosphate dehydrogenase [NAD(+)] to synthesize sn-glycerol 3-phosphate. Second, the mitochondrial outer membrane enzyme glycerol-3-phosphate acyltransferase esterifies an acyl-group to the sn-1 position of sn-glycerol 3-phosphate to form 1-acyl-sn-glycerol 3-phosphate (lysophosphatidic acid or LPA). Third, the enzyme 1-acyl-sn-glycerol-3-phosphate acyltransferase converts LPA into phosphatidic acid (PA or 1,2-diacyl-sn-glycerol 3-phosphate) by esterifying an acyl-group to the sn-2 position of the glycerol backbone. PA is then transferred to the inner mitochondrial membrane to continue cardiolipin synthesis. Fourth, magnesium-dependent phosphatidate cytidylyltransferase catalyzes the conversion of PA into CDP-diacylglycerol. Fifth, CDP-diacylglycerol--glycerol-3-phosphate 3-phosphatidyltransferase synthesizes phosphatidylglycerophosphate (PGP). Sixth, phosphatidylglycerophosphatase and protein-tyrosine phosphatase dephosphorylates PGP to form phosphatidylglycerol (PG). Last, cardiolipin synthase catalyzes the synthesis of cardiolipin by transferring a phosphatidyl group from a second CDP-diacylglycerol to PG. It requires a divalent metal cation cofactor.

Reactions and transport
1. NADH + Dihydroxyacetone phosphate + Hydrogen Ion => NAD + Glycerol 3-phosphate; catalysed by Glycerol-3-phosphate dehydrogenase [NAD(+)], cytoplasmic (Gpd1)
2. Linoleoyl-CoA + Glycerol 3-phosphate => Coenzyme A + LPA(18:2(9Z,12Z)/0:0); catalysed by Glycerol-3-phosphate acyltransferase 1, mitochondrial (Gpam)
3. Clupanodonoyl-CoA + LPA(18:2(9Z,12Z)/0:0) => Coenzyme A + PA(18:2(9Z,12Z)/22:5(7Z,10Z,13Z,16Z,19Z)); catalysed by 1-acyl-sn-glycerol-3-phosphate acyltransferase epsilon (Agpat5)
4. Transport: PA(18:2(9Z,12Z)/22:5(7Z,10Z,13Z,16Z,19Z)) [Mitochondrial Outer Membrane] => PA(18:2(9Z,12Z)/22:5(7Z,10Z,13Z,16Z,19Z)) [Mitochondrial Inner Membrane]
5. PA(18:2(9Z,12Z)/22:5(7Z,10Z,13Z,16Z,19Z)) + Cytidine triphosphate => CDP-DG(18:2(9Z,12Z)/22:5(7Z,10Z,13Z,16Z,19Z)) + Pyrophosphate; catalysed by Phosphatidate cytidylyltransferase 2 (Cds2); EC 2.7.7.41
6. CDP-DG(18:2(9Z,12Z)/22:5(7Z,10Z,13Z,16Z,19Z)) + Glycerol 3-phosphate => Cytidine monophosphate + PGP(18:2(9Z,12Z)/22:5(7Z,10Z,13Z,16Z,19Z)); catalysed by CDP-diacylglycerol--glycerol-3-phosphate 3-phosphatidyltransferase, mitochondrial (Pgs1); EC 2.7.8.5
7. Water + PGP(18:2(9Z,12Z)/22:5(7Z,10Z,13Z,16Z,19Z)) => PG(18:2(9Z,12Z)/22:5(7Z,10Z,13Z,16Z,19Z)) + Phosphate; catalysed by Phosphatidylglycerophosphatase and protein-tyrosine phosphatase 1 (Ptpmt1)
8. PG(18:2(9Z,12Z)/22:5(7Z,10Z,13Z,16Z,19Z)) + CDP-DG(22:5(7Z,10Z,13Z,16Z,19Z)/22:5(4Z,7Z,10Z,13Z,16Z)) => Cytidine monophosphate + CL(18:2(9Z,12Z)/22:5(7Z,10Z,13Z,16Z,19Z)/22:5(7Z,10Z,13Z,16Z,19Z)/22:5(4Z,7Z,10Z,13Z,16Z)); catalysed by Cardiolipin synthase (CMP-forming) (Crls1)

Linked pathways
Glycolysis via Dihydroxyacetone phosphate

Proteins
Glycerol-3-phosphate acyltransferase 1, mitochondrial (Gpam, Q61586); Phosphatidylglycerophosphatase and protein-tyrosine phosphatase 1 (Ptpmt1, Q66GT5); CDP-diacylglycerol--glycerol-3-phosphate 3-phosphatidyltransferase, mitochondrial (Pgs1, Q8BHF7); Phosphatidate cytidylyltransferase 2 (Cds2, Q99L43); 1-acyl-sn-glycerol-3-phosphate acyltransferase epsilon (Agpat5, Q9D1E8); Cardiolipin synthase (CMP-forming) (Crls1, Q80ZM8); Glycerol-3-phosphate dehydrogenase [NAD(+)], cytoplasmic (Gpd1, P13707)

Metabolites
CDP-DG(18:2(9Z,12Z)/22:5(7Z,10Z,13Z,16Z,19Z)); CDP-DG(22:5(7Z,10Z,13Z,16Z,19Z)/22:5(4Z,7Z,10Z,13Z,16Z)); CL(18:2(9Z,12Z)/22:5(7Z,10Z,13Z,16Z,19Z)/22:5(7Z,10Z,13Z,16Z,19Z)/22:5(4Z,7Z,10Z,13Z,16Z)); Clupanodonoyl-CoA; Coenzyme A; Cytidine monophosphate; Cytidine triphosphate; Dihydroxyacetone phosphate; Glycerol 3-phosphate; Hydrogen Ion; LPA(18:2(9Z,12Z)/0:0); Linoleoyl-CoA; NAD; NADH; PA(18:2(9Z,12Z)/22:5(7Z,10Z,13Z,16Z,19Z)); PG(18:2(9Z,12Z)/22:5(7Z,10Z,13Z,16Z,19Z)); PGP(18:2(9Z,12Z)/22:5(7Z,10Z,13Z,16Z,19Z)); Phosphate; Pyrophosphate; Water

References
PMID 22409430